Pathway: beta-Alanine metabolism - Alteromonas mediterranea UM4b
KEGG pathway amad00410
Organism: Alteromonas mediterranea UM4b (Prokaryotes > Bacteria > other Gammaproteobacteria > Alteromonas)
The steps and any description are KEGG's general ones. This genome's genes are matched to them by orthology.
Class: Metabolism > Metabolism of other amino acids

Reactions
* Propenoyl-CoA <=> 3-Hydroxypropionyl-CoA. 3-Hydroxypropionyl-CoA <=> Propenoyl-CoA + H2O (R03045, EC 4.2.1.17). Catalysed by 3-hydroxyacyl-CoA dehydrogenase / enoyl-CoA hydratase / 3-hydroxybutyryl-CoA epimerase: fadJ (I636_06750); 3-hydroxyacyl-CoA dehydrogenase / enoyl-CoA hydratase / 3-hydroxybutyryl-CoA epimerase / enoyl-CoA isomerase: fadB (I636_02925).
* 3-Oxopropanoate => Acetyl-CoA. 3-Oxopropanoate + CoA + NAD+ <=> Acetyl-CoA + CO2 + NADH + H+ (R00705, EC 1.2.1.18, 1.2.1.27). Catalysed by malonate-semialdehyde dehydrogenase (acetylating) / methylmalonate-semialdehyde dehydrogenase: I636_15845, I636_16485.
* 3-Oxopropanoate => Acetyl-CoA. 3-Oxopropanoate + CoA + NADP+ <=> Acetyl-CoA + CO2 + NADPH + H+ (R00706, EC 1.2.1.18). Catalysed by malonate-semialdehyde dehydrogenase (acetylating) / methylmalonate-semialdehyde dehydrogenase: I636_15845, I636_16485.
* beta-Alanine => Pantothenate. ATP + (R)-Pantoate + beta-Alanine <=> AMP + Diphosphate + Pantothenate (R02473, EC 6.3.2.1). Catalysed by pantoate--beta-alanine ligase: I636_17600.
* L-Aspartate => beta-Alanine. L-Aspartate <=> beta-Alanine + CO2 (R00489, EC 4.1.1.15). Catalysed by glutamate decarboxylase: I636_17605.
* 3-Aminopropanal => beta-Alanine. 3-Aminopropanal + NAD+ + H2O <=> beta-Alanine + NADH + H+ (R00904, EC 1.2.1.3). Catalysed by aldehyde dehydrogenase (NAD+): I636_02690.
* 4-Aminobutyraldehyde => 4-Aminobutanoate. 4-Aminobutyraldehyde + NAD+ + H2O <=> 4-Aminobutanoate + NADH + H+ (R02549, EC 1.2.1.3). Catalysed by aldehyde dehydrogenase (NAD+): I636_02690.
